One subsystem of Path2Models BMID000000142575, a genome-scale metabolic model of Streptomyces hygroscopicus subsp. jinggangensis TL01: 1 reaction and 2 genes.
The model assigns no subsystems; reactions are grouped by the KEGG pathway of their KEGG reaction, so a group may be only a fragment of its pathway. Arrows are two-way because the pipeline did not curate directions.

reaction | equation | compartment | EC | gene rule | PMID
Protocatechuate:oxygen 3,4-oxidoreductase (decyclizing) | 2 H(+) + 3-carboxy-cis,cis-muconate(3-) <-> 3,4-dihydroxybenzoate + dioxygen | intracellular | 1.13.11.3 | SHJGH_7367 or SHJGH_7368 | -

Genes: SHJGH_7367, SHJGH_7368

Subsystem: Polycyclic aromatic hydrocarbon degradation